AGORA2 Campylobacter jejuni subsp jejuni 86605: Glutamate metabolism
Organism: Campylobacter jejuni subsp jejuni 86605
10 reactions and 12 genes.

- D-Glutamate <-> 5-Oxo-D-proline + H2O in the cytosol. D-Glutamate hydro-lyase (cyclizing), encoded by CJE13_RS05785.
- D-Glutamate <-> L-glutamate in the cytosol. glutamate racemase (EC 5.1.1.3), encoded by 889219.3.1211.peg.
- 2-Oxoglutarate + L-alanine <-> L-glutamate + Pyruvate in the cytosol. L-Alanine Transaminase (EC 2.6.1.2), no gene assigned.
- ATP + L-glutamate + H+ <-> ADP + L-Glutamyl 1-phosphate in the cytosol. ATP:L-glutamate 1-phosphotransferase, encoded by WP_002855324.1 or CJE13_RS03005.
- ATP + L-glutamate + Ammonium -> ADP + L-glutamine + H+ + phosphate in the cytosol. Glutamine Synthetase (EC 6.3.1.2), encoded by 889219.3.1235_18.peg.
- 2 L-glutamate + NADP+ <-> 2-Oxoglutarate + L-glutamine + H+ + NADPH in the cytosol. L-Glutamate:NADP+ oxidoreductase (transaminating) (EC 1.4.1.13), encoded by CJE13_RS04785 and CJE13_RS04775.
- 2-Oxoglutarate + L-glutamine + H+ + NADH -> 2 L-glutamate + NAD+ in the cytosol. glutamate synthase (NADH2) (EC 1.4.1.13), encoded by 889219.3.753_2.peg or 889219.3.755_1.peg.
- L-glutamate + H+ -> 4-Aminobutanoate + CO2 in the cytosol. Glutamate Decarboxylase (EC 4.1.1.15), encoded by CJE13_RS01080 or WP_010891885.1.
- 1-Pyrroline-5-carboxylate + 2 H2O + NAD+ -> L-glutamate + H+ + NADH in the cytosol. 1-pyrroline-5-carboxylate dehydrogenase (EC 1.5.1.12), encoded by CJE13_RS05165.
- L-Glutamate 5-semialdehyde + H2O + NAD+ -> L-glutamate + 2 H+ + NADH in the cytosol. 1-pyrroline-5-carboxylate dehydrogenase (EC 1.5.1.12), encoded by CJE13_RS05165.